One subsystem of 1232428.0 (lanl/friendlyNets), a genome-scale metabolic model of Megasphaera massiliensis: 5 reactions and 5 genes.
The model file names no subsystems; reactions are grouped by the subsystem or pathway that their identifiers have in BiGG, VMH, KEGG or MetaCyc, so a group may be only a fragment of its pathway.

1. Pyruvate:carbon-dioxide ligase (ADP-forming), EC 6.4.1.1
   ATP + Pyruvate + H2CO3 => ADP + Phosphate + Oxaloacetate + H+  (cytosol)
   Genes: UBS54518.1 or UBS53286.1

2. acetyl-CoA:oxaloacetate C-acetyltransferase (thioester-hydrolysing), EC 2.3.3.1, 2.3.3.16, 2.3.3.3
   H2O + Acetyl-CoA + Oxaloacetate => CoA + H+ + Citrate  (cytosol)
   Genes: UBS52796.1

3. citrate hydro-lyase (cis-aconitate-forming), EC 4.2.1.3, 4.2.1.4
   Citrate <=> H2O + cis-Aconitate  (cytosol)
   Genes: UBS52795.1

4. isocitrate hydro-lyase (cis-aconitate-forming), EC 4.2.1.3
   Isocitrate <=> cis-Aconitate + H2O  (cytosol)
   Genes: UBS52795.1

5. (S)-malate hydro-lyase (fumarate-forming), EC 4.2.1.2
   L-Malate <=> H2O + Fumarate  (cytosol)
   Genes: UBS54056.1

Genes: UBS54518.1, UBS53286.1, UBS54056.1, UBS52795.1, UBS52796.1

Subsystem: Citrate cycle (TCA cycle)